One subsystem of Path2Models BMID000000142700, a genome-scale metabolic model of Clostridium stercorarium subsp. stercorarium (strain ATCC 35414 / DSM 8532 / NCIMB 11754): 1 reaction and 2 genes.
The model assigns no subsystems; reactions are grouped by the KEGG pathway of their KEGG reaction, so a group may be only a fragment of its pathway. Arrows are two-way because the pipeline did not curate directions.

- H2O + MNXM9339 <=> D-glucopyranuronate + MNXM9322 in the intracellular. MNXR17580_i (EC 3.2.1.31), encoded by Clst_1342 or Clst_2116. KEGG R07818.

Genes: Clst_1342, Clst_2116

Subsystem: Glycosaminoglycan degradation